Furfural degradation in an organism or community that the file does not name
Subsystem of kegg_model (ArnaudBelcour/kegg2bipartitegraph), a genome-scale metabolic model of an organism or community that the file does not name. It holds 9 reactions and 8 genes.

1. hydroxymethylfurfural reductase (NADH) activity
   5-Hydroxymethyl-2-furaldehyde + NADH + H+ → 5-Hydroxymethylfurfuryl alcohol + NAD+  (cytosol)

2. RXN-13100
   Furfural + H2O + Oxygen → 2-Furoate + Hydrogen peroxide  (cytosol)
   Genes: K16873

3. 2-furoate:CoA ligase (AMP-forming)
   ATP + 2-Furoate + CoA → AMP + Diphosphate + 2-Furoyl-CoA  (cytosol)
   Genes: K16876

4. 2-furoyl-CoA:(acceptor) 5-oxidoreductase (hydroxylating)
   2-Furoyl-CoA + Acceptor + H2O → S-(5-Hydroxy-2-furoyl)-CoA + Reduced acceptor  (cytosol)
   Genes: K16877 or K16878 or K16879

5. R10211
   S-(5-Hydroxy-2-furoyl)-CoA + H2O → 2-Oxoglutaryl-CoA  (cytosol)

6. RXN-13098
   2-Oxoglutaryl-CoA + H2O → 2-Oxoglutarate + CoA  (cytosol)
   Genes: K16880

7. RXN-13099
   Furfural + NADH + H+ → Furfuryl alcohol + NAD+  (cytosol)

8. 5-(hydroxymethyl)furfural:oxygen oxidoreductase
   5-Hydroxymethyl-2-furaldehyde + 3 Oxygen + 2 H2O → 2,5-Furandicarboxylate + 3 Hydrogen peroxide  (cytosol)
   Genes: K16873

9. RXN-13093
   2,5-Furandicarboxylate → 2-Furoate + CO2  (cytosol)
   Genes: K16874 or K16875

Genes: K16876, K16873, K16874, K16875, K16880, K16877, K16878, K16879